EMBL GEMs Sutterella wadsworthensis HGA0223: Glycine and Serine Metabolism
Organism: Sutterella wadsworthensis HGA0223
7 reactions and 6 genes.
The model file names no subsystems; reactions are grouped by the subsystem or pathway that their identifiers have in BiGG, VMH, KEGG or MetaCyc, so a group may be only a fragment of its pathway.

1. Glycerate kinase, EC 2.7.1.31
   ATP + (R)-Glycerate → D-Glycerate 2-phosphate + ADP + H+  (cytosol)
   Genes: WP_016474333.1

2. Phosphoglycerate dehydrogenase, EC 1.1.1.95
   3-Phospho-D-glycerate + NAD+ → 3-Phosphohydroxypyruvate + H+ + NADH  (cytosol)

3. Phosphoserine transaminase, EC 2.6.1.52
   3-Phosphohydroxypyruvate + L-Glutamate → 2-Oxoglutarate + O-Phospho-L-serine  (cytosol)
   Genes: WP_016475086.1

4. Phosphoserine phosphatase (L-serine), EC 3.1.3.3
   H2O + O-Phospho-L-serine → Phosphate + L-Serine  (cytosol)
   Genes: serB or WP_016474406.1

5. Glycine hydroxymethyltransferase, reversible, EC 2.1.2.1
   L-Serine + 5,6,7,8-Tetrahydrofolate ⇌ Glycine + H2O + 5,10-Methylenetetrahydrofolate  (cytosol)
   Genes: glyA

6. L-serine deaminase, EC 4.3.1.19
   L-Serine → Ammonium + Pyruvate  (cytosol)
   Genes: I6J16_RS00885

7. L-threonine dehydrogenase, EC 1.1.1.103
   NAD+ + L-Threonine → L-2-Amino-3-oxobutanoate + H+ + NADH  (cytosol)

Genes: glyA, WP_016474333.1, WP_016475086.1, serB, WP_016474406.1, I6J16_RS00885